Pathway: Nucleotide metabolism - Acetobacter tropicalis
KEGG pathway ato01232
Organism: Acetobacter tropicalis (Prokaryotes > Bacteria > Alphaproteobacteria > Acetobacter)
Projected from a reference pathway through KEGG orthologs, so not all of it need apply to this organism.
Class: Pathway map

Deoxyribonucleotide biosynthesis, ADP/GDP/CDP/UDP => dATP/dGTP/dCTP/dUTP (module M00053, complete in this genome)
1) ADP => dADP. dADP + Thioredoxin disulfide + H2O <=> Thioredoxin + ADP (R02017, EC 1.17.4.1). Catalysed by ribonucleoside-diphosphate reductase alpha chain: CIW82_01405, CIW82_12125; ribonucleoside-diphosphate reductase beta chain: CIW82_12130.
2) dADP <=> dATP. ATP + dADP <=> ADP + dATP (R01137, EC 2.7.4.6). Catalysed by nucleoside-diphosphate kinase: CIW82_08890.
3) New starting compound: GDP => dGDP. dGDP + Thioredoxin disulfide + H2O <=> GDP + Thioredoxin (R02019, EC 1.17.4.1). Catalysed by ribonucleoside-diphosphate reductase alpha chain: CIW82_01405, CIW82_12125; ribonucleoside-diphosphate reductase beta chain: CIW82_12130.
4) dGDP <=> dGTP. ATP + dGDP <=> ADP + dGTP (R01857, EC 2.7.4.6). Catalysed by nucleoside-diphosphate kinase: CIW82_08890.
5) New starting compound: CDP => dCDP. dCDP + Thioredoxin disulfide + H2O <=> Thioredoxin + CDP (R02024, EC 1.17.4.1). Catalysed by ribonucleoside-diphosphate reductase alpha chain: CIW82_01405, CIW82_12125; ribonucleoside-diphosphate reductase beta chain: CIW82_12130.
6) dCDP <=> dCTP. ATP + dCDP <=> ADP + dCTP (R02326, EC 2.7.4.6). Catalysed by nucleoside-diphosphate kinase: CIW82_08890.
7) New starting compound: UDP <=> dUDP. dUDP + Thioredoxin disulfide + H2O <=> Thioredoxin + UDP (R02018, EC 1.17.4.1). Catalysed by ribonucleoside-diphosphate reductase alpha chain: CIW82_01405, CIW82_12125; ribonucleoside-diphosphate reductase beta chain: CIW82_12130.
8) dUDP <=> dUTP. ATP + dUDP <=> ADP + dUTP (R02331, EC 2.7.4.6). Catalysed by nucleoside-diphosphate kinase: CIW82_08890.

Pyrimidine deoxyribonucleotide biosynthesis, UDP => dTTP (module M00938, complete in this genome)
1) UDP <=> dUDP. Reaction R02018 (CIW82_01405, CIW82_12125, CIW82_12130), as in step 7 of module M00053.
2) dUDP <=> dUTP. Reaction R02331 (CIW82_08890), as in step 8 of module M00053.
3) dUTP => dUMP. dUTP + H2O <=> dUMP + Diphosphate (R02100, EC 3.6.1.23). Catalysed by dUTP diphosphatase: CIW82_13080.
4) dUMP => dTMP. 5,10-Methylenetetrahydrofolate + dUMP + NADPH + H+ <=> Tetrahydrofolate + dTMP + NADP+ (R06613, EC 2.1.1.148). Catalysed by thymidylate synthase (FAD): CIW82_05940.
5) dTMP => dTDP. ATP + dTMP <=> ADP + dTDP (R02094, EC 2.7.4.9). Catalysed by dTMP kinase: tmk (CIW82_12600).
6) dTDP <=> dTTP. ATP + dTDP <=> ADP + dTTP (R02093, EC 2.7.4.6). Catalysed by nucleoside-diphosphate kinase: CIW82_08890.

Guanine ribonucleotide biosynthesis, IMP => GDP,GTP (module M00050, complete in this genome)
1) IMP => Xanthosine 5'-phosphate. IMP + NAD+ + H2O <=> Xanthosine 5'-phosphate + NADH + H+ (R01130, EC 1.1.1.205). Catalysed by IMP dehydrogenase: CIW82_13645.
2) Xanthosine 5'-phosphate => GMP. ATP + Xanthosine 5'-phosphate + Ammonia <=> AMP + Diphosphate + GMP (R01230, EC 6.3.5.2). Catalysed by GMP synthase (glutamine-hydrolysing): CIW82_17770. Alternatively: ATP + Xanthosine 5'-phosphate + L-Glutamine + H2O <=> AMP + Diphosphate + GMP + L-Glutamate (R01231, EC 6.3.5.2). Catalysed by GMP synthase (glutamine-hydrolysing): CIW82_17770.
3) GMP <=> GDP. ATP + GMP <=> ADP + GDP (R00332, EC 2.7.4.8). Catalysed by guanylate kinase: CIW82_16865.
4) GDP <=> GTP. ATP + GDP <=> ADP + GTP (R00330, EC 2.7.4.6). Catalysed by nucleoside-diphosphate kinase: CIW82_08890.

Pyrimidine ribonucleotide biosynthesis, UMP => UDP/UTP,CDP/CTP (module M00052, complete in this genome)
1) UMP <=> UDP. ATP + UMP <=> ADP + UDP (R00158, EC 2.7.4.22). Catalysed by uridylate kinase: CIW82_17140.
2) UDP <=> UTP. ATP + UDP <=> ADP + UTP (R00156, EC 2.7.4.6). Catalysed by nucleoside-diphosphate kinase: CIW82_08890.
3) UTP => CTP. ATP + UTP + Ammonia <=> ADP + Orthophosphate + CTP (R00571, EC 6.3.4.2). Catalysed by CTP synthase: CIW82_13030. Alternatively: ATP + UTP + L-Glutamine + H2O <=> ADP + Orthophosphate + CTP + L-Glutamate (R00573, EC 6.3.4.2). Catalysed by CTP synthase: CIW82_13030.
4) CTP <=> CDP. ATP + CDP <=> ADP + CTP (R00570, EC 2.7.4.6). Catalysed by nucleoside-diphosphate kinase: CIW82_08890.

Adenine ribonucleotide biosynthesis, IMP => ADP,ATP (module M00049, complete in this genome)
1) IMP => N6-(1,2-Dicarboxyethyl)-AMP. GTP + IMP + L-Aspartate <=> GDP + Orthophosphate + N6-(1,2-Dicarboxyethyl)-AMP (R01135, EC 6.3.4.4). Catalysed by adenylosuccinate synthase: CIW82_02480.
2) N6-(1,2-Dicarboxyethyl)-AMP => AMP. N6-(1,2-Dicarboxyethyl)-AMP <=> Fumarate + AMP (R01083, EC 4.3.2.2). Catalysed by adenylosuccinate lyase: CIW82_12930.
3) AMP <=> ADP. ATP + AMP <=> 2 ADP (R00127, EC 2.7.4.3). Catalysed by adenylate kinase: CIW82_11435.
4) ADP <=> ATP. ATP + NDP <=> ADP + Nucleoside triphosphate (R00331, EC 2.7.4.6). Catalysed by nucleoside-diphosphate kinase: CIW82_08890.

Guanine ribonucleotide degradation, GMP => Urate (module M00959, partly present)
1) GMP => Guanosine. Reaction R01227. No gene is listed for this step.
2) Guanosine <=> Guanine. Guanosine + Orthophosphate <=> Guanine + alpha-D-Ribose 1-phosphate (R02147, EC 2.4.2.1). Catalysed by purine-nucleoside/S-methyl-5'-thioadenosine phosphorylase / adenosine deaminase: CIW82_17845.
3) Guanine => Xanthine. Guanine + H2O <=> Xanthine + Ammonia (R01676, EC 3.5.4.3). Catalysed by guanine deaminase: guaD (CIW82_11080).
4) Xanthine => Urate. Xanthine + NAD+ + H2O <=> Urate + NADH + H+ (R02103, EC 1.17.1.4). Catalysed by xanthine dehydrogenase small subunit: xdhA (CIW82_13720); xanthine dehydrogenase large subunit: xdhB (CIW82_13715).

Further reactions
* Adenosine => Inosine. Adenosine + H2O <=> Inosine + Ammonia (R01560, EC 3.5.4.4). Catalysed by adenosine deaminase: CIW82_01065; purine-nucleoside/S-methyl-5'-thioadenosine phosphorylase / adenosine deaminase: CIW82_17845.
* Inosine <=> Hypoxanthine. Inosine + Orthophosphate <=> Hypoxanthine + alpha-D-Ribose 1-phosphate (R01863, EC 2.4.2.1). Catalysed by purine-nucleoside/S-methyl-5'-thioadenosine phosphorylase / adenosine deaminase: CIW82_17845.
* Hypoxanthine => Xanthine. Hypoxanthine + NAD+ + H2O <=> Xanthine + NADH + H+ (R01768, EC 1.17.1.4). Catalysed by xanthine dehydrogenase small subunit: xdhA; xanthine dehydrogenase large subunit: xdhB.
* AMP => Adenine. AMP + H2O <=> Adenine + D-Ribose 5-phosphate (R00182, EC 3.2.2.4). Catalysed by AMP nucleosidase: CIW82_17575.
* Adenine <=> AMP. AMP + Diphosphate <=> Adenine + 5-Phospho-alpha-D-ribose 1-diphosphate (R00190, EC 2.4.2.7). Catalysed by adenine phosphoribosyltransferase: CIW82_04715.
* Adenine => Hypoxanthine. Adenine + H2O <=> Hypoxanthine + Ammonia (R01244, EC 3.5.4.2). Catalysed by adenine deaminase: ade (CIW82_09990).
* dGTP => Deoxyguanosine. dGTP + H2O <=> Deoxyguanosine + Triphosphate (R01856, EC 3.1.5.1). Catalysed by dGTPase: CIW82_06470.
* Guanine => GMP. GMP + Diphosphate <=> Guanine + 5-Phospho-alpha-D-ribose 1-diphosphate (R01229, EC 2.4.2.22). Catalysed by xanthine phosphoribosyltransferase: CIW82_10360.
* dGMP <=> dGDP. ATP + dGMP <=> ADP + dGDP (R02090, EC 2.7.4.8). Catalysed by guanylate kinase: CIW82_16865.
* Uracil => UMP. UMP + Diphosphate <=> Uracil + 5-Phospho-alpha-D-ribose 1-diphosphate (R00966, EC 2.4.2.9). Catalysed by uracil phosphoribosyltransferase: CIW82_10335.
* CMP <=> CDP. ATP + CMP <=> ADP + CDP (R00512, EC 2.7.4.25). Catalysed by CMP/dCMP kinase: CIW82_04550.
* Cytidine => Uridine. Cytidine + H2O <=> Uridine + Ammonia (R01878, EC 3.5.4.5). Catalysed by cytidine deaminase: cdd (CIW82_14515).
* dUMP => dUDP. ATP + dUMP <=> ADP + dUDP (R02098, EC 2.7.4.9). Catalysed by dTMP kinase: tmk.
* dCMP <=> dCDP. ATP + dCMP <=> ADP + dCDP (R01665, EC 2.7.4.25). Catalysed by CMP/dCMP kinase: CIW82_04550.
* Deoxycytidine => Deoxyuridine. Deoxycytidine + H2O <=> Deoxyuridine + Ammonia (R02485, EC 3.5.4.5). Catalysed by cytidine deaminase: cdd.
* dCTP => dUTP. dCTP + H2O <=> dUTP + Ammonia (R02325, EC 3.5.4.13). Catalysed by dCTP deaminase: CIW82_02170.
* dTTP => dTMP. dTTP + H2O <=> dTMP + Diphosphate (R11323, EC 3.6.1.9, 3.6.1.-). Catalysed by nucleoside triphosphate diphosphatase: CIW82_02405; nucleoside triphosphate pyrophosphatase: CIW82_04100, maf (CIW82_08640).
* Adenosine <=> Adenine. Adenosine + Orthophosphate <=> Adenine + alpha-D-Ribose 1-phosphate (R01561, EC 2.4.2.1). Catalysed by purine-nucleoside/S-methyl-5'-thioadenosine phosphorylase / adenosine deaminase: CIW82_17845.
* Xanthine => Xanthosine 5'-phosphate. Xanthosine 5'-phosphate + Diphosphate <=> Xanthine + 5-Phospho-alpha-D-ribose 1-diphosphate (R02142, EC 2.4.2.22). Catalysed by xanthine phosphoribosyltransferase: CIW82_10360.
* ATP => AMP. ATP + H2O <=> AMP + Diphosphate (R00087, EC 3.6.1.9). Catalysed by nucleoside triphosphate diphosphatase: CIW82_02405.
* GTP => GMP. GTP + H2O <=> GMP + Diphosphate (R00426, EC 3.6.1.9). Catalysed by nucleoside triphosphate diphosphatase: CIW82_02405.
* UTP => UMP. UTP + H2O <=> UMP + Diphosphate (R00662, EC 3.6.1.9, 3.6.1.-). Catalysed by nucleoside triphosphate diphosphatase: CIW82_02405; nucleoside triphosphate pyrophosphatase: CIW82_04100, maf.
* CTP => CMP. CTP + H2O <=> CMP + Diphosphate (R00515, EC 3.6.1.9, 3.6.1.-). Catalysed by nucleoside triphosphate diphosphatase: CIW82_02405; nucleoside triphosphate pyrophosphatase: CIW82_04100, maf.
* XTP => Xanthosine 5'-phosphate. XTP + H2O <=> Xanthosine 5'-phosphate + Diphosphate (R02720, EC 3.6.1.66). Catalysed by XTP/dITP diphosphohydrolase: rdgB (CIW82_04575).
* dIDP <=> dITP. ATP + dIDP <=> ADP + dITP (R03530, EC 2.7.4.6). Catalysed by nucleoside-diphosphate kinase: CIW82_08890.
* dITP => 2'-Deoxyinosine 5'-phosphate. dITP + H2O <=> 2'-Deoxyinosine 5'-phosphate + Diphosphate (R03531, EC 3.6.1.66). Catalysed by XTP/dITP diphosphohydrolase: rdgB.
* IDP <=> ITP. ATP + IDP <=> ADP + ITP (R00722, EC 2.7.4.6). Catalysed by nucleoside-diphosphate kinase: CIW82_08890.
* dAMP <=> dADP. ATP + dAMP <=> ADP + dADP (R01547, EC 2.7.4.3). Catalysed by adenylate kinase: CIW82_11435.
* Deoxyadenosine => Deoxyinosine. Deoxyadenosine + H2O <=> Deoxyinosine + Ammonia (R02556, EC 3.5.4.4). Catalysed by adenosine deaminase: CIW82_01065.

Modules complete in this genome
* Adenine ribonucleotide biosynthesis, IMP => ADP,ATP (M00049)
* Guanine ribonucleotide biosynthesis, IMP => GDP,GTP (M00050)
* Pyrimidine ribonucleotide biosynthesis, UMP => UDP/UTP,CDP/CTP (M00052)
* Deoxyribonucleotide biosynthesis, ADP/GDP/CDP/UDP => dATP/dGTP/dCTP/dUTP (M00053)
* Pyrimidine deoxyribonucleotide biosynthesis, UDP => dTTP (M00938)
